SRR9205996.asm1 (Gibbons-Lab/2021_microbiome_course_data): Redox Metabolism
Organism: an organism or community that the file does not name
3 reactions and 3 genes.
The model file names no subsystems; reactions are grouped by the subsystem or pathway that their identifiers have in BiGG, VMH, KEGG or MetaCyc, so a group may be only a fragment of its pathway.

reaction | equation | compartment | EC | gene rule | PMID
CYTBD2 | 2 H+ [cytosol] + Menaquinol 8 [cytosol] + 0.5 O2 [cytosol] → H2O [cytosol] + 2 H+ [extracellular space] + Menaquinone 8 [cytosol] | several | - | k141_34_30 and k141_34_31 | -
CMCBTFL | Carboxymycobactin T (R=8 carbon, final carbon is carboxyl group) [cytosol] + Iron (Fe3+) [extracellular space] → Iron(III) chelated carboxymycobactin T (R=8 carbon, final carbon is carboxyl group) [cytosol] | several | - | k141_38_173 | -
CMCBTFU | Iron(III) chelated carboxymycobactin T (R=8 carbon, final carbon is carboxyl group) → Carboxymycobactin T (R=8 carbon, final carbon is carboxyl group) + Iron (Fe3+) + H+ | cytosol | - | k141_38_173 | -